A KEGG organism pathway
Organism: Dokdonia sp. MED134 (Prokaryotes > Bacteria > Bacteroidota > Dokdonia)
The steps and any description are KEGG's general ones. This genome's genes are matched to them by orthology.

[Reaction sequence 1]
(1) Pimeloyl-[acyl-carrier protein] => 8-Amino-7-oxononanoate. Pimeloyl-[acyl-carrier protein] + L-Alanine <=> 8-Amino-7-oxononanoate + Acyl-carrier protein + CO2 (R10124, EC 2.3.1.47). Catalysed by 8-amino-7-oxononanoate synthase: bioF1 (MED134_08031).
(2) New starting compound: Pimeloyl-CoA => 8-Amino-7-oxononanoate. Pimeloyl-CoA + L-Alanine <=> 8-Amino-7-oxononanoate + CoA + CO2 (R03210, EC 2.3.1.47). Catalysed by 8-amino-7-oxononanoate synthase: bioF1.
(3) 8-Amino-7-oxononanoate => 7,8-Diaminononanoate. S-Adenosyl-L-methionine + 8-Amino-7-oxononanoate <=> S-Adenosyl-4-methylthio-2-oxobutanoate + 7,8-Diaminononanoate (R03231, EC 2.6.1.62). Catalysed by adenosylmethionine---8-amino-7-oxononanoate aminotransferase: bioA (MED134_08021).
(4) 7,8-Diaminononanoate => Dethiobiotin. ATP + 7,8-Diaminononanoate + CO2 <=> ADP + Orthophosphate + Dethiobiotin (R03182, EC 6.3.3.3). Catalysed by dethiobiotin synthetase: bioD (MED134_08026).
(5) Dethiobiotin => Biotin. Dethiobiotin + Sulfur donor + 2 S-Adenosyl-L-methionine + 2 e- + 2 H+ <=> Biotin + 2 L-Methionine + 2 5'-Deoxyadenosine (R01078, EC 2.8.1.6). Catalysed by biotin synthase: bioB (MED134_08006).

[Reaction sequence 2 (genes listed for only part of it)]
(1) Malonyl-[acyl-carrier protein] => Malonyl-[acp] methyl ester. Reaction R09543. No gene is listed for this step.
(2) Malonyl-[acp] methyl ester => 3-Ketoglutaryl-[acp] methyl ester. Malonyl-[acp] methyl ester + Malonyl-[acyl-carrier protein] <=> 3-Ketoglutaryl-[acp] methyl ester + CO2 + Acyl-carrier protein (R10115, EC 2.3.1.179). Catalysed by 3-oxoacyl-[acyl-carrier-protein] synthase II: fabB (MED134_04729), fabF3 (MED134_09066).
(3) 3-Ketoglutaryl-[acp] methyl ester => 3-Hydroxyglutaryl-[acp] methyl ester. 3-Ketoglutaryl-[acp] methyl ester + NADPH + H+ <=> 3-Hydroxyglutaryl-[acp] methyl ester + NADP+ (R10116, EC 1.1.1.100). Catalysed by 3-oxoacyl-[acyl-carrier protein] reductase: MED134_04844, MED134_12906, MED134_14271.
(4) 3-Hydroxyglutaryl-[acp] methyl ester => Enoylglutaryl-[acp] methyl ester. 3-Hydroxyglutaryl-[acp] methyl ester <=> Enoylglutaryl-[acp] methyl ester + H2O (R10117, EC 4.2.1.59). Catalysed by 3-hydroxyacyl-[acyl-carrier-protein] dehydratase: fabZ (MED134_04724).
(5) Enoylglutaryl-[acp] methyl ester => Glutaryl-[acp] methyl ester. Enoylglutaryl-[acp] methyl ester + NADPH + H+ <=> Glutaryl-[acp] methyl ester + NADP+ (R10118, EC 1.3.1.10). Catalysed by enoyl-[acyl-carrier protein] reductase I: fabI (MED134_02130).
(6) Glutaryl-[acp] methyl ester => 3-Ketopimeloyl-[acp] methyl ester. Glutaryl-[acp] methyl ester + Malonyl-[acyl-carrier protein] <=> 3-Ketopimeloyl-[acp] methyl ester + CO2 + Acyl-carrier protein (R10119, EC 2.3.1.179). Catalysed by 3-oxoacyl-[acyl-carrier-protein] synthase II: fabB, fabF3.
(7) 3-Ketopimeloyl-[acp] methyl ester => 3-Hydroxypimeloyl-[acp] methyl ester. 3-Ketopimeloyl-[acp] methyl ester + NADPH + H+ <=> 3-Hydroxypimeloyl-[acp] methyl ester + NADP+ (R10120, EC 1.1.1.100). Catalysed by 3-oxoacyl-[acyl-carrier protein] reductase: MED134_04844, MED134_12906, MED134_14271.
(8) 3-Hydroxypimeloyl-[acp] methyl ester => Enoylpimeloyl-[acp] methyl ester. 3-Hydroxypimeloyl-[acp] methyl ester <=> Enoylpimeloyl-[acp] methyl ester + H2O (R10121, EC 4.2.1.59). Catalysed by 3-hydroxyacyl-[acyl-carrier-protein] dehydratase: fabZ.
(9) Enoylpimeloyl-[acp] methyl ester => Pimeloyl-[acyl-carrier protein] methyl ester. Enoylpimeloyl-[acp] methyl ester + NADPH + H+ <=> Pimeloyl-[acyl-carrier protein] methyl ester + NADP+ (R10122, EC 1.3.1.10). Catalysed by enoyl-[acyl-carrier protein] reductase I: fabI.
(10) Pimeloyl-[acyl-carrier protein] methyl ester => Pimeloyl-[acyl-carrier protein]. Reaction R09725. No gene is listed for this step.

[Further reactions]
  8-Amino-7-(carboxyamino)nonanoate => Dethiobiotin. 8-Amino-7-(carboxyamino)nonanoate + ATP <=> Dethiobiotin + ADP + Orthophosphate (R12934, EC 6.3.3.3). Catalysed by dethiobiotin synthetase: bioD.
  Biotin => Biotinyl-5'-AMP. ATP + Biotin <=> Diphosphate + Biotinyl-5'-AMP (R01074, EC 6.3.4.15). Catalysed by BirA family transcriptional regulator, biotin operon repressor / biotin---[acetyl-CoA-carboxylase] ligase: MED134_01415.
  Biotinyl-5'-AMP => Holo-[carboxylase]. Biotinyl-5'-AMP + Apo-[carboxylase] <=> AMP + Holo-[carboxylase] (R05145, EC 6.3.4.15). Catalysed by BirA family transcriptional regulator, biotin operon repressor / biotin---[acetyl-CoA-carboxylase] ligase: MED134_01415.

The pathway described above: Biotin metabolism - Dokdonia sp. MED134
KEGG pathway dok00780
Class: Metabolism > Metabolism of cofactors and vitamins

[Modules complete in this genome]
  Biotin biosynthesis, pimeloyl-ACP/CoA => biotin (M00123)
